One subsystem of AGORA2 Salmonella enterica subsp enterica serovar Kentucky str CVM29188, a genome-scale metabolic model of Salmonella enterica subsp enterica serovar Kentucky str CVM29188, version 2.01: 6 reactions and 4 genes.

- Apigenin 7-O-beta-D-glucoside + UDP-apiose <=> Apigenin 7-O-[beta-D-apiosyl-(1->2)-beta-D-glucoside] + H+ + UDP in the cytosol. UDP-apiose:apigenin 7-O-beta-D-glucoside 2-O-beta-D-apiofuranosyltransferase, encoded by SEKA_RS28005.
- Arabinotriose + 2 H2O => 3 L-arabinose in the periplasm. arabinotriose arabinosidase, periplasmatic, no gene assigned.
- L-arabinose + ATP <=> ADP + beta-L-Arabinose 1-phosphate in the cytosol. ATP:L-arabinose 1-phosphotransferase, encoded by WP_000143958.1 or SEKA_RS23480.
- H2O + Melibiose => D-Galactose + D-glucose in the cytosol. a-galactosidase (melibiose) (EC 3.2.1.22), encoded by SEKA_RS24625.
- H2O + Stachyose <=> D-Galactose + Raffinose in the cytosol. a-galactosidase (stachyose) (EC 3.2.1.22), encoded by SEKA_RS24625.
- H2O + Raffinose => D-Galactose + Sucrose in the cytosol. Raffinose galactohydrolase (EC 3.2.1.22), encoded by SEKA_RS24625.

Subsystem: Plant polysaccharide degradation